Cyanoamino acid metabolism in Archaeoglobus fulgidus (strain ATCC 49558 / VC-16 / DSM 4304 / JCM 9628 / NBRC 100126)
Subsystem of Path2Models BMID000000140871, a genome-scale metabolic model of Archaeoglobus fulgidus (strain ATCC 49558 / VC-16 / DSM 4304 / JCM 9628 / NBRC 100126). It holds 3 reactions and 4 genes.
The model assigns no subsystems; reactions are grouped by the KEGG pathway of their KEGG reaction, so a group may be only a fragment of its pathway. Arrows are two-way because the pipeline did not curate directions.

1. 5,10-Methylenetetrahydrofolate:glycine hydroxymethyltransferase, EC 2.1.2.1
   (6R)-5,10-methylenetetrahydrofolate + H2O + glycine ⇌ L-serine + (6S)-5,6,7,8-tetrahydrofolate  (intracellular)
   Genes: glyA or MetaCyc_GJBC_870_MONOMER

2. L-aspartate:ammonia ligase (AMP-forming), EC 6.3.1.1, 6.3.5.4
   H(+) + diphosphate(3-) + AMP + L-asparagine zwitterion ⇌ NH4(+) + ATP + L-aspartate(1-)  (intracellular)
   Genes: AF_RS07260 or MetaCyc_GJBC_1470_MONOMER

3. L-Asparagine amidohydrolase, EC 3.5.1.1, 3.5.1.38, 3.5.5.4
   NH4(+) + L-aspartate(1-) ⇌ L-asparagine zwitterion + H2O  (intracellular)
   Genes: AF_RS07260

Genes: glyA, MetaCyc_GJBC_870_MONOMER, AF_RS07260, MetaCyc_GJBC_1470_MONOMER